Bl_obeum_A2162 (cumbof/muODE): pyruvate fermentation to ethanol I
Organism: an organism or community that the file does not name
3 reactions and 1 gene.

- Pyruvate + CoA => Acetyl-CoA + Formate in the cytosol. Acetyl-CoA:formate C-acetyltransferase (EC 2.3.1.54), encoded by NZ_DS483515_1_132.
- NAD + Glycerol <=> H+ + NADH + D-Glyceraldehyde in the cytosol. Glycerol:NAD+ oxidoreductase (EC 1.1.1.21), no gene assigned.
- CoA + 2-Oxobutyrate => Formate + Propionyl-CoA in the cytosol. propanoyl-CoA:formate C-propanoyltransferase (EC 2.3.1.54), encoded by NZ_DS483515_1_132.